Cofactor and Prosthetic Group Biosynthesis, Queuosine biosynthesis in an organism or community that the file does not name
Subsystem of 4359 (SBRG/Pseudomonas_putida_GEMs), a genome-scale metabolic model of an organism or community that the file does not name. It holds 9 reactions and 3 genes.
The model file names no subsystems; reactions are grouped by the subsystem or pathway that their identifiers have in BiGG, VMH, KEGG or MetaCyc, so a group may be only a fragment of its pathway.

reaction | equation | compartment | EC | gene rule | PMID
tRNA guanosine34 transglycosylase trnahis | 7-aminomethyl-7-deazaguanine + TRNA(His) => Guanine + L Histidyl tRNA His preQ1 modified | cytosol | 2.4.2.29 | PP_0833 | -
S adenosylmethioninetRNA ribosyltransferase isomerase trnahis | S-Adenosyl-L-methionine + L Histidyl tRNA His preQ1 modified => Adenine + 2 H+ + L-Methionine + L Histidyl tRNA His epoxyqueuosine34 | cytosol | - | PP_0832 | -
epoxyqueuosine reductase trnahis | H+ + NADH + L Histidyl tRNA His epoxyqueuosine34 => H2O + NAD+ + L Histidyl tRNA His queuosine34 | cytosol | - | PP_4900 | -
tRNA guanosine34 transglycosylase trnatyr | 7-aminomethyl-7-deazaguanine + TRNA(Tyr) => Guanine + TRNA Tyr preQ1 modified | cytosol | 2.4.2.29 | PP_0833 | -
S adenosylmethioninetRNA ribosyltransferase isomerase trnatyr | S-Adenosyl-L-methionine + TRNA Tyr preQ1 modified => Adenine + 2 H+ + L-Methionine + Trnatyr epoxyqueuosine34 | cytosol | - | PP_0832 | -
epoxyqueuosine reductase trnatyr | H+ + NADH + Trnatyr epoxyqueuosine34 => H2O + NAD+ + TRNA tyr queuosine34 | cytosol | - | PP_4900 | -
tRNA guanosine34 transglycosylase trnaasp | 7-aminomethyl-7-deazaguanine + TRNA(Asp) => Guanine + TRNA Asp preQ1 modified | cytosol | 2.4.2.29 | PP_0833 | -
S adenosylmethioninetRNA ribosyltransferase isomerase trnaasp | S-Adenosyl-L-methionine + TRNA Asp preQ1 modified => Adenine + 2 H+ + L-Methionine + Trnaasp epoxyqueuosine34 | cytosol | - | PP_0832 | -
epoxyqueuosine reductase trnaasp | H+ + NADH + Trnaasp epoxyqueuosine34 => H2O + NAD+ + TRNA asp queuosine34 | cytosol | - | PP_4900 | -